Pathway: beta-Alanine metabolism - Klebsiella variicola 342
KEGG pathway kpe00410
Organism: Klebsiella variicola 342 (Prokaryotes > Bacteria > Enterobacteria > Klebsiella)
Projected from a reference pathway through KEGG orthologs, so not all of it need apply to this organism.
Class: Metabolism > Metabolism of other amino acids

## Reactions
Propenoyl-CoA <=> 3-Hydroxypropionyl-CoA. 3-Hydroxypropionyl-CoA <=> Propenoyl-CoA + H2O (R03045, EC 4.2.1.17). Catalysed by enoyl-CoA hydratase: paaF (KPK_2995); 3-hydroxyacyl-CoA dehydrogenase / enoyl-CoA hydratase / 3-hydroxybutyryl-CoA epimerase: fadJ (KPK_1416); 3-hydroxyacyl-CoA dehydrogenase / enoyl-CoA hydratase / 3-hydroxybutyryl-CoA epimerase / enoyl-CoA isomerase: fadB (KPK_5333).
3-Oxopropanoate => Acetyl-CoA. 3-Oxopropanoate + CoA + NAD+ <=> Acetyl-CoA + CO2 + NADH + H+ (R00705, EC 1.2.1.18, 1.2.1.27). Catalysed by malonate-semialdehyde dehydrogenase (acetylating) / methylmalonate-semialdehyde dehydrogenase: mmsA (KPK_4997).
3-Oxopropanoate => Acetyl-CoA. 3-Oxopropanoate + CoA + NADP+ <=> Acetyl-CoA + CO2 + NADPH + H+ (R00706, EC 1.2.1.18). Catalysed by malonate-semialdehyde dehydrogenase (acetylating) / methylmalonate-semialdehyde dehydrogenase: mmsA.
beta-Alanine <=> 3-Oxopropanoate. beta-Alanine + 2-Oxoglutarate <=> 3-Oxopropanoate + L-Glutamate (R00908, EC 2.6.1.19, 2.6.1.55). Catalysed by 4-aminobutyrate aminotransferase: KPK_0288; 4-aminobutyrate aminotransferase / (S)-3-amino-2-methylpropionate transaminase / 5-aminovalerate transaminase: gabT (KPK_4477); taurine---2-oxoglutarate transaminase: KPK_4007.
beta-Alanine => Pantothenate. ATP + (R)-Pantoate + beta-Alanine <=> AMP + Diphosphate + Pantothenate (R02473, EC 6.3.2.1). Catalysed by pantoate--beta-alanine ligase: panC (KPK_4596).
L-Aspartate => beta-Alanine. L-Aspartate <=> beta-Alanine + CO2 (R00489, EC 4.1.1.11). Catalysed by aspartate 1-decarboxylase: panD (KPK_4597).
3-Ureidopropionate <=> beta-Alanine. 3-Ureidopropionate + H2O <=> beta-Alanine + CO2 + Ammonia (R00905, EC 3.5.1.6). Catalysed by beta-ureidopropionase / N-carbamoyl-L-amino-acid hydrolase: KPK_4016.
4-Aminobutyraldehyde => 4-Aminobutanoate. 4-Aminobutyraldehyde + NAD+ + H2O <=> 4-Aminobutanoate + NADH + H+ (R02549, EC 1.2.1.19). Catalysed by aminobutyraldehyde dehydrogenase: ydcW (KPK_2428).
1,3-Diaminopropane => 3-Aminopropanal. 1,3-Diaminopropane + Oxygen + H2O <=> 3-Aminopropanal + Ammonia + Hydrogen peroxide (R03139, EC 1.4.3.21). Catalysed by primary-amine oxidase: tynA (KPK_3002).
